Vitamin A metabolism in Homo sapiens
Subsystem of blankName (kaist-sbml/BtaSBML2964), a genome-scale metabolic model of Homo sapiens. It holds 10 reactions and 8 genes.

- PC-LD pool + retinol => 2-lysolecithin pool + retinyl-ester in the cytosol. Lecithin Retinol Acyltransferase, encoded by LRAT. PMID 14596594, 1503811, 15474300.
- 11-cis-retinol + PC-LD pool => 2-lysolecithin pool + retinyl-ester in the cytosol. Lecithin Retinol Acyltransferase (11-Cis) (EC 1.14.14.1), no gene assigned. PMID 1503811.
- 9-cis-retinol + PC-LD pool => 2-lysolecithin pool + Fatty Acid 9-Cis-Retinol in the cytosol. Lecithin Retinol Acyltransferase (9-Cis) (EC 5.4.99.7), no gene assigned. PMID 1503811.
- 9-cis-retinol + NADP+ => 9-cis-retinal + H+ + NADPH in the cytosol. Retinol Dehydrogenase (9-Cis, NADPH) (EC 1.1.1.105), encoded by RDH11 or RDH8 or RDH12 or RDH13 or SDR16C5 or RDH14. PMID 12226107, 12372410, 12435598, 1503811, 15258582, 15322982.
- 9-cis-retinal + H+ + NADPH + O2 => 4-OH-retinal + H2O + NADP+ in the cytosol. MAR02993 (EC 2.5.1.18), no gene assigned. PMID 9647871.
- 11-cis-retinal + H+ + NADPH + O2 => 4-OH-9-cis-retinal + H2O + NADP+ in the cytosol. MAR02960 (EC 2.5.1.18), no gene assigned. PMID 9647871.
- UDP-glucuronate + Rac-5,6-Epoxy-Retinoate => rac-5,6-epoxy-retinoyl-beta-D-glucuronide + UDP in the cytosol. Glucuronosyltransferase (EC 2.4.1.17), encoded by UGT1A1. PMID 10702251.
- H2O + 2 NAD+ + Vitamin A2 <=> 3 H+ + 2 NADH + All-Trans-3,4-Didehydroretinoate in the cytosol. MAR03036 (EC 1.14.99.1), no gene assigned. PMID 9647871.
- 13,14-Epoxy-Retinol <=> 14-Hydroxy-4,14-Retro-Retinol in the cytosol. MAR03041 (EC 2.1.1.6), no gene assigned. PMID 9647871.
- H2O + 13,14-Epoxy-Retinol <=> 13,14-Dihydroxy-Retinol in the cytosol. MAR03131, no gene assigned. PMID 7642543.

Genes: LRAT, RDH11, RDH8, RDH12, RDH13, SDR16C5, RDH14, UGT1A1